A KEGG organism pathway
Organism: Arabidopsis thaliana (thale cress) (Eukaryotes > Plants > Eudicots > Mustard family) (part 14 of 15)

Further reactions
- Dolichyl phosphate D-mannose <=> GDP-mannose + Dolichyl phosphate. GDP-mannose + Dolichyl phosphate <=> GDP + Dolichyl phosphate D-mannose (R01009, EC 2.4.1.83). Catalysed by dolichol-phosphate mannosyltransferase: DPMS1 (AT1G20575); dolichol phosphate-mannose biosynthesis regulatory protein: DPMS2; dolichol-phosphate mannosyltransferase subunit 3: DPMS3 (AT1G48140).
- D-Ribose <=> D-Ribose 5-phosphate. ATP + D-Ribose <=> ADP + D-Ribose 5-phosphate (R01051, EC 2.7.1.15). Catalysed by ribokinase: AT1G17160.
- ADP-ribose <=> D-Ribose 5-phosphate. ADP-ribose + H2O <=> AMP + D-Ribose 5-phosphate (R01054, EC 3.6.1.13, 3.6.1.53). Catalysed by manganese-dependent ADP-ribose/CDP-alcohol diphosphatase: AT4G24730; ADP-ribose/FAD diphosphatase: NUDX23.
- L-Asparagine <=> 3-Cyano-L-alanine. L-Asparagine <=> 3-Cyano-L-alanine + H2O (R01267, EC 3.5.5.4, 4.2.1.65). Catalysed by beta-cyano-L-alanine hydratase/nitrilase: NIT4.
- Nicotinamide-beta-riboside <=> Nicotinamide. Nicotinamide-beta-riboside + H2O <=> Nicotinamide + D-Ribose (R01273, EC 3.2.2.3). Catalysed by uridine nucleosidase: URH2, URH1.
- 2-Oxosuccinamate <=> Oxaloacetate. 2-Oxosuccinamate + H2O <=> Oxaloacetate + Ammonia (R00348, EC 3.5.1.3). Catalysed by omega-amidase: AT5G12040.
- Acyl-[acyl-carrier protein] <=> trans-2,3-Dehydroacyl-[acyl-carrier protein]. Acyl-[acyl-carrier protein] + NADP+ <=> trans-2,3-Dehydroacyl-[acyl-carrier protein] + NADPH + H+ (R01404, EC 1.3.1.10, 1.3.1.-). Catalysed by enoyl-[acyl-carrier protein] reductase I: MOD1; mitochondrial enoyl-[acyl-carrier protein] reductase / trans-2-enoyl-CoA reductase: AT3G45770.
- 1,4-beta-D-Xylan <=> D-Xylose. D-Xylose + 1,4-beta-D-Xylan <=> 1,4-beta-D-Xylan + H2O (R01433, EC 3.2.1.37). Catalysed by xylan 1,4-beta-xylosidase: AT3G19620, AT5G09700, BXL3 (AT5G09730), XYL4 (AT5G64570).
- D-Xylose <=> D-Xylulose (R01432, EC 5.3.1.5). Catalysed by xylose isomerase: AT5G57655.
- alpha-D-Xylose 1-phosphate <=> UDP-D-xylose. UTP + alpha-D-Xylose 1-phosphate <=> Diphosphate + UDP-D-xylose (R01471, EC 2.7.7.64). Catalysed by UDP-sugar pyrophosphorylase: USP.
- Deoxycytidine <=> dCMP. dCMP + H2O <=> Deoxycytidine + Orthophosphate (R01664, EC 3.1.3.5, 3.1.3.89). Catalysed by 5'/3'-nucleotidase: AT1G72880, AT4G14930; 5'-deoxynucleotidase: AT1G26160, AT2G23820.
- Butanoic acid <=> Butanoyl-CoA. ATP + Butanoic acid + CoA <=> AMP + Diphosphate + Butanoyl-CoA (R01176, EC 6.2.1.2). Catalysed by acetate/butyrate---CoA ligase: AAE7.
- Pyridoxal <=> Pyridoxine. Pyridoxine + NADP+ <=> Pyridoxal + NADPH + H+ (R01708, EC 1.1.1.65). Catalysed by pyridoxine 4-dehydrogenase: PLR1 (AT5G53580).
- Pyridoxal <=> Pyridoxamine. Pyridoxamine + H2O + Oxygen <=> Pyridoxal + Ammonia + Hydrogen peroxide (R01710, EC 1.4.3.5). Catalysed by pyridoxamine 5'-phosphate oxidase: AT2G46580.
- Pyridoxal <=> Pyridoxine. Pyridoxine + Oxygen <=> Pyridoxal + Hydrogen peroxide (R01711, EC 1.4.3.5). Catalysed by pyridoxamine 5'-phosphate oxidase: AT2G46580.
- (R)-S-Lactoylglutathione <=> (R)-Lactate. (R)-S-Lactoylglutathione + H2O <=> Glutathione + (R)-Lactate (R01736, EC 3.1.2.6). Catalysed by hydroxyacylglutathione hydrolase: GLX2-4 (AT1G06130), GLX2-5 (AT2G31350), GLX2-1 (AT2G43430), GLY2 (AT3G10850).
- ADP-ribose <=> alpha-D-Ribose 1-phosphate. ADP-ribose + H2O <=> alpha-D-Ribose 1-phosphate + AMP (R01885, EC 3.6.1.21). Catalysed by ADP-sugar diphosphatase: NUDX14.
- D-Glucosamine <=> D-Glucosamine 6-phosphate. ATP + D-Glucosamine <=> ADP + D-Glucosamine 6-phosphate (R01961, EC 2.7.1.1). Catalysed by hexokinase: HXK3, HKL1, HXK2, ATHXK4, HXK1, HKL3.
- O-Acetyl-L-homoserine <=> L-Homocysteine. O-Acetyl-L-homoserine + Thiosulfate + Thioredoxin + H+ <=> L-Homocysteine + Sulfite + Thioredoxin disulfide + Acetate (R02026). Catalysed by cystathionine gamma-synthase: AT1G33320, MTO1.
- Imidazole-4-acetaldehyde <=> Imidazole-4-acetate. Imidazole-4-acetaldehyde + NAD+ + H2O <=> Imidazole-4-acetate + NADH + H+ (R04065, EC 1.2.1.3). Catalysed by aldehyde dehydrogenase (NAD+): ALDH2B7, ALDH3H1, ALDH2B4, ALDH22A1, ALDH3I1, ALDH3F1; aldehyde dehydrogenase family 7 member A1: ALDH7B4.
- 5alpha-Pregnane-3,20-dione <=> Progesterone. 5alpha-Pregnane-3,20-dione + NADP+ <=> Progesterone + NADPH + H+ (R02208, EC 1.3.1.22). Catalysed by 3-oxo-5-alpha-steroid 4-dehydrogenase 3 / polyprenol reductase: AT1G72590, AT2G16530.
- Arachidonate <=> Phosphatidylcholine. Phosphatidylcholine + H2O <=> 1-Acyl-sn-glycero-3-phosphocholine + Arachidonate (R01317, EC 3.1.1.4). Catalysed by secretory phospholipase A2: PLA2-ALPHA; TAG lipase / steryl ester hydrolase / phospholipase A2 / LPA acyltransferase: SDP1-LIKE, SDP1.
- Nicotinamide-beta-riboside <=> Nicotinamide D-ribonucleotide. Nicotinamide D-ribonucleotide + H2O <=> Nicotinamide-beta-riboside + Orthophosphate (R02323, EC 3.1.3.5, 3.1.3.-). Catalysed by 5'/3'-nucleotidase: AT1G72880, AT4G14930; pyrimidine and pyridine-specific 5'-nucleotidase: AT3G62040.
- Nicotinamide D-ribonucleotide <=> NAD+. NAD+ + H2O <=> AMP + Nicotinamide D-ribonucleotide (R00103, EC 3.6.1.22, 3.6.1.9). Catalysed by ectonucleotide pyrophosphatase/phosphodiesterase family member 1/3: AT4G29680; NAD+ diphosphatase: NUDX19.
- Nicotinamide D-ribonucleotide <=> NAD+. ATP + Nicotinamide D-ribonucleotide <=> Diphosphate + NAD+ (R00137, EC 2.7.7.1, 2.7.7.18). Catalysed by nicotinamide mononucleotide adenylyltransferase: NMNAT.
- Deoxycytidine <=> Deoxyuridine. Deoxycytidine + H2O <=> Deoxyuridine + Ammonia (R02485, EC 3.5.4.5). Catalysed by cytidine deaminase: CDA1, AT4G29570, AT4G29600, AT4G29610, AT4G29620, AT4G29630, AT4G29640.
- Deoxyuridine <=> dUMP. ATP + Deoxyuridine <=> ADP + dUMP (R02099, EC 2.7.1.21). Catalysed by thymidine kinase: TK1a, TK1b.
- Deoxyuridine <=> dUMP. dUMP + H2O <=> Deoxyuridine + Orthophosphate (R02102, EC 3.1.3.5, 3.1.3.89). Catalysed by 5'/3'-nucleotidase: AT1G72880, AT4G14930; 5'-deoxynucleotidase: AT1G26160, AT2G23820.
- Cinnamaldehyde <=> Cinnamoyl-CoA. Cinnamaldehyde + CoA + NADP+ <=> Cinnamoyl-CoA + NADPH + H+ (R02506, EC 1.2.1.44). Catalysed by cinnamoyl-CoA reductase: CCR1, AT1G51410, CCR2, AT5G19440.
- Cinnamoyl-CoA <=> trans-Cinnamate. ATP + trans-Cinnamate + CoA <=> AMP + Diphosphate + Cinnamoyl-CoA (R02255, EC 6.2.1.12). Catalysed by 4-coumarate--CoA ligase: 4CL1, ACOS5, 4CL3, 4CL5, 4CL2, AT4G05160, AT4G19010, AT5G63380.
- (R)-S-Lactoylglutathione <=> Methylglyoxal. (R)-S-Lactoylglutathione <=> Glutathione + Methylglyoxal (R02530, EC 4.4.1.5). Catalysed by lactoylglutathione lyase: AT1G08110, GLX1 (AT1G11840), AT1G67280.
- Prostaglandin F2alpha <=> Prostaglandin E2. Prostaglandin F2alpha + NADP+ <=> Prostaglandin E2 + NADPH + H+ (R02581, EC 1.1.1.184, 1.1.1.189). Catalysed by carbonyl reductase 1: AT3G59710, AT5G51030, AT5G61830.
- Prostaglandin E2 <=> Prostaglandin H2. Prostaglandin H2 <=> Prostaglandin E2 (R02265, EC 5.3.99.3). Catalysed by microsomal prostaglandin-E synthase 2: AT5G42150.
- N-Trimethyl-2-aminoethylphosphonate <=> CMP-N-trimethyl-2-aminoethylphosphonate. CTP + N-Trimethyl-2-aminoethylphosphonate <=> Diphosphate + CMP-N-trimethyl-2-aminoethylphosphonate (R02590, EC 2.7.7.15). Catalysed by choline-phosphate cytidylyltransferase: CCT1, CCT2.
- beta-D-Fructose 2,6-bisphosphate <=> beta-D-Fructose 6-phosphate. beta-D-Fructose 2,6-bisphosphate + H2O <=> beta-D-Fructose 6-phosphate + Orthophosphate (R02731, EC 3.1.3.46). Catalysed by 6-phosphofructo-2-kinase / fructose-2,6-biphosphatase 3: F2KP (AT1G07110).
- beta-D-Fructose 6-phosphate <=> alpha-D-Glucose 6-phosphate. alpha-D-Glucose 6-phosphate <=> beta-D-Fructose 6-phosphate (R02740, EC 5.3.1.9). Catalysed by glucose-6-phosphate isomerase: PGI1, AT5G42740.
- 2-Deoxy-D-ribose 5-phosphate <=> Deoxyribose. 2-Deoxy-D-ribose 5-phosphate + ADP <=> Deoxyribose + ATP (R02750, EC 2.7.1.15). Catalysed by ribokinase: AT1G17160.
- 3-Oxoacyl-[acyl-carrier protein] <=> (3R)-3-Hydroxyacyl-[acyl-carrier protein]. (3R)-3-Hydroxyacyl-[acyl-carrier protein] + NADP+ <=> 3-Oxoacyl-[acyl-carrier protein] + NADPH + H+ (R02767, EC 1.1.1.100). Catalysed by 3-oxoacyl-[acyl-carrier protein] reductase: AT1G24360, AT3G03980, AT3G04000, AT4G13180, AT5G18210.
- (3R)-3-Hydroxyacyl-[acyl-carrier protein] <=> trans-2,3-Dehydroacyl-[acyl-carrier protein]. (3R)-3-Hydroxyacyl-[acyl-carrier protein] <=> trans-2,3-Dehydroacyl-[acyl-carrier protein] + H2O (R10208, EC 4.2.1.59). Catalysed by 3-hydroxyacyl-[acyl-carrier-protein] dehydratase: AT2G22230, AT5G10160.
- MurAc(oyl-L-Ala-D-gamma-Glu-L-Lys-D-Ala-D-Ala)-diphospho-undecaprenol <=> Undecaprenyl-diphospho-N-acetylmuramoyl-(N-acetylglucosamine)-L-alanyl-gamma-D-glutamyl-L-lysyl-D-alanyl-D-alanine. MurAc(oyl-L-Ala-D-gamma-Glu-L-Lys-D-Ala-D-Ala)-diphospho-undecaprenol + UDP-N-acetyl-alpha-D-glucosamine <=> Undecaprenyl-diphospho-N-acetylmuramoyl-(N-acetylglucosamine)-L-alanyl-gamma-D-glutamyl-L-lysyl-D-alanyl-D-alanine + UDP (R05662, EC 2.4.1.227). Catalysed by UDP-N-acetylglucosamine--N-acetylmuramyl-(pentapeptide) pyrophosphoryl-undecaprenol N-acetylglucosamine transferase: AT1G73740.
- XTP <=> Xanthosine 5'-phosphate. XTP + H2O <=> Xanthosine 5'-phosphate + Diphosphate (R02720, EC 3.6.1.66). Catalysed by XTP/dITP diphosphohydrolase: AT4G13720.
- Tropine <=> Tropinone. Tropine + NADP+ <=> Tropinone + NADPH + H+ (R02832, EC 1.1.1.206). Catalysed by tropinone reductase I: AT1G07440, AT1G07450, AT2G29150, AT2G29260, AT2G29290, AT2G29300, AT2G29310, AT2G29320, TRI (AT2G29330), AT2G29340, SAG13 (AT2G29350), AT2G29360, AT2G29370, AT2G30670, AT5G06060.
- Pantetheine <=> Pantetheine 4'-phosphate. ATP + Pantetheine <=> ADP + Pantetheine 4'-phosphate (R02971, EC 2.7.1.33). Catalysed by type II pantothenate kinase: PANK1.
- Leukotriene B4 <=> Leukotriene A4. Leukotriene A4 + H2O <=> Leukotriene B4 (R03057, EC 3.3.2.6). Catalysed by leukotriene-A4 hydrolase: AT5G13520.
- 3-Mercaptolactate <=> Mercaptopyruvate. 3-Mercaptolactate + NAD+ <=> Mercaptopyruvate + NADH + H+ (R03104, EC 1.1.1.27). Catalysed by L-lactate dehydrogenase: AT4G17260.
- Kaempferol <=> Dihydrokaempferol. Dihydrokaempferol + 2-Oxoglutarate + Oxygen <=> Kaempferol + Succinate + CO2 + H2O (R03126, EC 1.14.20.6). Catalysed by flavonol synthase: FLS1, FLS6, FLS2, FLS3, FLS4, FLS5.
- O-Acetyl-L-homoserine <=> L-Cystathionine. O-Acetyl-L-homoserine + L-Cysteine <=> L-Cystathionine + Acetate (R03217, EC 2.5.1.48). Catalysed by cystathionine gamma-synthase: AT1G33320, MTO1.
- 4-Trimethylammoniobutanal <=> 4-Trimethylammoniobutanoate. 4-Trimethylammoniobutanal + NAD+ + H2O <=> 4-Trimethylammoniobutanoate + NADH + H+ (R03283, EC 1.2.1.3). Catalysed by aldehyde dehydrogenase (NAD+): ALDH2B7, ALDH3H1, ALDH2B4, ALDH22A1, ALDH3I1, ALDH3F1; aldehyde dehydrogenase family 7 member A1: ALDH7B4.
- 1D-myo-Inositol 3,4,5,6-tetrakisphosphate <=> 1D-myo-Inositol 1,3,4,5,6-pentakisphosphate. ATP + 1D-myo-Inositol 3,4,5,6-tetrakisphosphate <=> ADP + 1D-myo-Inositol 1,3,4,5,6-pentakisphosphate (R03479, EC 2.7.1.134). Catalysed by inositol-1,3,4-trisphosphate 5/6-kinase / inositol-tetrakisphosphate 1-kinase: AT4G08170, AT4G33770, ITPK1.
- 2-Hydroxyglutarate <=> 2-Oxoglutarate. 2-Hydroxyglutarate + FAD <=> 2-Oxoglutarate + FADH2 (R03534, EC 1.1.99.2). Catalysed by 2-hydroxyglutarate dehydrogenase: AT3G56840.
- 3'-AMP <=> Adenosine. 3'-AMP + H2O <=> Adenosine + Orthophosphate (R01562, EC 3.1.3.6). Catalysed by 5'/3'-nucleotidase: AT1G72880, AT4G14930.
- 3'-UMP <=> Uridine. 3'-UMP + H2O <=> Uridine + Orthophosphate (R01877, EC 3.1.3.6). Catalysed by 5'/3'-nucleotidase: AT1G72880, AT4G14930.
- Cyanate <=> Carbamate. Cyanate + H+ + HCO3- <=> CO2 + Carbamate (R03546, EC 4.2.1.104). Catalysed by cyanate lyase: CYN (AT3G23490).
- Carbamate <=> Carbamoyl phosphate. ATP + Carbamate <=> ADP + Carbamoyl phosphate (R01395, EC 6.3.5.5). Catalysed by carbamoyl-phosphate synthase large subunit: CARB; carbamoyl-phosphate synthase small subunit: CARA.
- L-Selenocysteine <=> L-Alanine + Hydrogen selenide. L-Selenocysteine + Reduced acceptor <=> Hydrogen selenide + L-Alanine + Acceptor (R03599, EC 4.4.1.16). Catalysed by cysteine desulfurase / selenocysteine lyase: CPNIFS (AT1G08490).
- (9Z,11E)-(13S)-13-Hydroperoxyoctadeca-9,11-dienoic acid <=> Linoleate. Linoleate + Oxygen <=> (9Z,11E)-(13S)-13-Hydroperoxyoctadeca-9,11-dienoic acid (R03626, EC 1.13.11.12). Catalysed by lipoxygenase: LOX3, LOX6, LOX4, LOX2.
- Linoleate <=> Phosphatidylcholine. Phosphatidylcholine + H2O <=> 1-Acyl-sn-glycero-3-phosphocholine + Linoleate (R07064, EC 3.1.1.4). Catalysed by secretory phospholipase A2: PLA2-ALPHA; TAG lipase / steryl ester hydrolase / phospholipase A2 / LPA acyltransferase: SDP1-LIKE, SDP1.
- Glutaminyl-tRNA <=> L-Glutamine. ATP + L-Glutamine + tRNA(Gln) <=> AMP + Diphosphate + Glutaminyl-tRNA (R03652, EC 6.1.1.18). Catalysed by glutaminyl-tRNA synthetase: OVA9 (AT1G25350), AT5G19720.
- Aminoacetone <=> Methylglyoxal. Aminoacetone + H2O + Oxygen <=> Methylglyoxal + Ammonia + Hydrogen peroxide (R02529, EC 1.4.3.21). Catalysed by primary-amine oxidase: AT1G31670, AT1G31690, AT1G31710, CuAO1, AT2G42490, AT3G43670, AT4G12290, AO1.
- Phylloquinone <=> Phylloquinol. Phylloquinone + NADH + H+ <=> Phylloquinol + NAD+ (R03816, EC 1.6.5.2). Catalysed by NAD(P)H dehydrogenase (quinone): AT4G27270, AT4G36750, FQR1, AT5G58800.
- Tryparedoxin <=> Tryparedoxin disulfide. 2'-Deoxyribonucleoside diphosphate + Tryparedoxin disulfide + H2O <=> Ribonucleoside diphosphate + Tryparedoxin (R08363, EC 1.17.4.1). Catalysed by ribonucleoside-diphosphate reductase subunit M1: RNR1; ribonucleoside-diphosphate reductase subunit M2: RNR2A, TSO2.
- Protein lysine <=> Protein N6-methyl-L-lysine. Protein lysine + S-Adenosyl-L-methionine <=> Protein N6-methyl-L-lysine + S-Adenosyl-L-homocysteine (R03875, EC 2.1.1.354, 2.1.1.355, 2.1.1.356, 2.1.1.357, 2.1.1.368, 2.1.1.369, 2.1.1.60). Catalysed by [histone H3]-lysine9 N-trimethyltransferase EHMT: SUVH6 (AT2G22740), SUVH2 (AT2G33290), SUVH5 (AT2G35160), SUVH9 (AT4G13460), SUVH4 (AT5G13960); [histone H3]-lysine4/36 N-trimethyltransferase SMYD: SDG37 (AT2G17900); [histone H3]-lysine27 N-trimethyltransferase EZH2: MEA (AT1G02580), SWN (AT4G02020); [histone H3]-lysine36 N-dimethyltransferase SETMAR: SDG20 (AT3G03750); calmodulin-lysine N-methyltransferase: AT4G35987; [histone H3]-lysine4 N-trimethyltransferase ATXR3: SDG2 (AT4G15180); [histone H3]-lysine9 N-dimethyltransferase: SUVH1 (AT5G04940); [histone H3]-lysine27 N-methyltransferase: ATXR5 (AT5G09790), ATXR6 (AT5G24330).
- Protein N6-methyl-L-lysine <=> Protein N6,N6-dimethyl-L-lysine. S-Adenosyl-L-methionine + Protein N6-methyl-L-lysine <=> S-Adenosyl-L-homocysteine + Protein N6,N6-dimethyl-L-lysine (R04866, EC 2.1.1.354, 2.1.1.355, 2.1.1.356, 2.1.1.357, 2.1.1.368, 2.1.1.60). Catalysed by [histone H3]-lysine9 N-trimethyltransferase EHMT: SUVH6, SUVH2, SUVH5, SUVH9, SUVH4; [histone H3]-lysine4/36 N-trimethyltransferase SMYD: SDG37; [histone H3]-lysine27 N-trimethyltransferase EZH2: MEA, SWN; [histone H3]-lysine36 N-dimethyltransferase SETMAR: SDG20; calmodulin-lysine N-methyltransferase: AT4G35987; [histone H3]-lysine4 N-trimethyltransferase ATXR3: SDG2; [histone H3]-lysine9 N-dimethyltransferase: SUVH1.
- Protein N6,N6-dimethyl-L-lysine <=> Protein N6,N6,N6-trimethyl-L-lysine. S-Adenosyl-L-methionine + Protein N6,N6-dimethyl-L-lysine <=> S-Adenosyl-L-homocysteine + Protein N6,N6,N6-trimethyl-L-lysine (R04867, EC 2.1.1.354, 2.1.1.355, 2.1.1.356, 2.1.1.60). Catalysed by [histone H3]-lysine9 N-trimethyltransferase EHMT: SUVH6, SUVH2, SUVH5, SUVH9, SUVH4; [histone H3]-lysine4/36 N-trimethyltransferase SMYD: SDG37; [histone H3]-lysine27 N-trimethyltransferase EZH2: MEA, SWN; calmodulin-lysine N-methyltransferase: AT4G35987; [histone H3]-lysine4 N-trimethyltransferase ATXR3: SDG2.
- Glutaminyl-tRNA <=> L-Glutamyl-tRNA(Gln). Glutaminyl-tRNA + L-Glutamate + Orthophosphate + ADP <=> L-Glutamyl-tRNA(Gln) + L-Glutamine + ATP + H2O (R03905, EC 6.3.5.7). Catalysed by aspartyl-tRNA(Asn)/glutamyl-tRNA(Gln) amidotransferase subunit A: AT3G25660; aspartyl-tRNA(Asn)/glutamyl-tRNA(Gln) amidotransferase subunit B: GATB (AT1G48520); aspartyl-tRNA(Asn)/glutamyl-tRNA(Gln) amidotransferase subunit C: AT4G32915.
- 1,4-beta-D-Xylan <=> UDP-D-xylose. UDP-D-xylose + 1,4-beta-D-Xylan <=> UDP + 1,4-beta-D-Xylan (R03928, EC 2.4.2.24). Catalysed by 1,4-beta-D-xylan synthase: CSLD5 (AT1G02730).
- 3'-CMP <=> Cytidine. 3'-CMP + H2O <=> Cytidine + Orthophosphate (R02370, EC 3.1.3.6). Catalysed by 5'/3'-nucleotidase: AT1G72880, AT4G14930.
- 3-Hydroxyisovaleryl-CoA <=> 3-Methylcrotonyl-CoA. 3-Hydroxyisovaleryl-CoA <=> 3-Methylcrotonyl-CoA + H2O (R04137, EC 4.2.1.17). Catalysed by enoyl-CoA hydratase: ECHIA.
- Globoside <=> alpha-D-Galactosyl-(1->4)-beta-D-galactosyl-(1->4)-beta-D-glucosyl-(1<->1)-ceramide. alpha-D-Galactosyl-(1->4)-beta-D-galactosyl-(1->4)-beta-D-glucosyl-(1<->1)-ceramide + N-Acetyl-D-galactosamine <=> Globoside + H2O (R04184, EC 3.2.1.52). Catalysed by hexosaminidase: HEXO2, HEXO3, HEXO1.
- alpha-D-Galactosyl-(1->4)-beta-D-galactosyl-(1->4)-beta-D-glucosyl-(1<->1)-ceramide <=> Lactosylceramide. alpha-D-Galactosyl-(1->4)-beta-D-galactosyl-(1->4)-beta-D-glucosyl-(1<->1)-ceramide + H2O <=> D-Galactose + Lactosylceramide (R03618, EC 3.2.1.22). Catalysed by alpha-galactosidase: AT3G56310, AGAL2, AGAL1.
- (2S,3S)-3-Hydroxy-2-methylbutanoyl-CoA <=> 2-Methylbut-2-enoyl-CoA. (2S,3S)-3-Hydroxy-2-methylbutanoyl-CoA <=> 2-Methylbut-2-enoyl-CoA + H2O (R04204, EC 4.2.1.17). Catalysed by enoyl-CoA hydratase: ECHIA.
- 2-Methylbut-2-enoyl-CoA <=> (S)-2-Methylbutanoyl-CoA. (S)-2-Methylbutanoyl-CoA + Acceptor <=> 2-Methylbut-2-enoyl-CoA + Reduced acceptor (R03172, EC 1.3.8.7). Catalysed by acyl-CoA dehydrogenase: IBR3.
- 2-Aminoethylphosphonate <=> CMP-2-aminoethylphosphonate. CTP + 2-Aminoethylphosphonate <=> Diphosphate + CMP-2-aminoethylphosphonate (R04247, EC 2.7.7.14). Catalysed by ethanolamine-phosphate cytidylyltransferase: PECT1.
- CMP-2-aminoethylphosphonate <=> Diacylglyceryl-2-aminoethylphosphonate. CMP-2-aminoethylphosphonate + 1,2-Diacyl-sn-glycerol <=> CMP + Diacylglyceryl-2-aminoethylphosphonate (R04920, EC 2.7.8.1). Catalysed by ethanolaminephosphotransferase: AAPT1, AAPT2.
- O-1-Alk-1-enyl-2-acyl-sn-glycero-3-phosphoethanolamine <=> 1-Alkenyl-2-acylglycerol. O-1-Alk-1-enyl-2-acyl-sn-glycero-3-phosphoethanolamine + H2O <=> 1-Alkenyl-2-acylglycerol + Ethanolamine phosphate (R07381, EC 3.1.4.3). Catalysed by phospholipase C: NPC1, NPC2, NPC4, NPC5, NPC6.
- O-1-Alk-1-enyl-2-acyl-sn-glycero-3-phosphoethanolamine <=> 1-Alkenyl-2-acylglycerol. O-1-Alk-1-enyl-2-acyl-sn-glycero-3-phosphoethanolamine + CMP <=> 1-Alkenyl-2-acylglycerol + CDP-ethanolamine (R07384, EC 2.7.8.1). Catalysed by ethanolaminephosphotransferase: AAPT1, AAPT2.
- O-1-Alk-1-enyl-2-acyl-sn-glycero-3-phosphoethanolamine <=> 2-Acyl-1-(1-alkenyl)-sn-glycero-3-phosphate. O-1-Alk-1-enyl-2-acyl-sn-glycero-3-phosphoethanolamine + H2O <=> 2-Acyl-1-(1-alkenyl)-sn-glycero-3-phosphate + Ethanolamine (R07385, EC 3.1.4.4). Catalysed by phospholipase D1/2: PLDALPHA2, PLDEPSILON, PLDBETA1, PLDP2, PLDALPHA1, PLDP1, PLDBETA2, PLDGAMMA2, PLDGAMMA3, PLDGAMMA1, PLDDELTA, PLDALPHA3.
- Phosphatidylinositol-3,4,5-trisphosphate <=> 1-Phosphatidyl-D-myo-inositol 4,5-bisphosphate. Phosphatidylinositol-3,4,5-trisphosphate + H2O <=> 1-Phosphatidyl-D-myo-inositol 4,5-bisphosphate + Orthophosphate (R04513, EC 3.1.3.67). Catalysed by phosphatidylinositol-3,4,5-trisphosphate 3-phosphatase and dual-specificity protein phosphatase PTEN: PEN2, PEN3, PTEN1.
- D-Galactosyl-N-acetyl-D-galactosaminyl-(N-acetylneuraminyl)-D-galactosyl-D-glucosylceramide <=> N-Acetyl-D-galactosaminyl-(N-acetylneuraminyl)-D-galactosyl-D-glucosylceramide. D-Galactosyl-N-acetyl-D-galactosaminyl-(N-acetylneuraminyl)-D-galactosyl-D-glucosylceramide + H2O <=> N-Acetyl-D-galactosaminyl-(N-acetylneuraminyl)-D-galactosyl-D-glucosylceramide + D-Galactose (R04633, EC 3.2.1.23). Catalysed by beta-galactosidase: BGAL17.
- N-Acetyl-D-galactosaminyl-(N-acetylneuraminyl)-D-galactosyl-D-glucosylceramide <=> GM3. N-Acetyl-D-galactosaminyl-(N-acetylneuraminyl)-D-galactosyl-D-glucosylceramide + H2O <=> GM3 + N-Acetyl-D-galactosamine (R04586, EC 3.2.1.52). Catalysed by hexosaminidase: HEXO2, HEXO3, HEXO1.
- 5-Hydroxyindoleacetaldehyde <=> 5-Hydroxyindoleacetate. 5-Hydroxyindoleacetaldehyde + NAD+ + H2O <=> 5-Hydroxyindoleacetate + H+ + NADH (R04903, EC 1.2.1.3). Catalysed by aldehyde dehydrogenase (NAD+): ALDH2B7, ALDH3H1, ALDH2B4, ALDH22A1, ALDH3I1, ALDH3F1; aldehyde dehydrogenase family 7 member A1: ALDH7B4.
- 5-Hydroxykynurenamine <=> 5-Hydroxykynurenine. 5-Hydroxykynurenamine + CO2 <=> 5-Hydroxykynurenine (R04909, EC 4.1.1.28). Catalysed by aromatic-L-amino-acid/L-tryptophan decarboxylase: AAS.
- L-Selenocysteine <=> L-Selenocystathionine. O-Phosphorylhomoserine + L-Selenocysteine <=> L-Selenocystathionine + Orthophosphate (R04944, EC 2.5.1.48). Catalysed by cystathionine gamma-synthase: AT1G33320, MTO1.
- L-Selenocystathionine <=> Selenohomocysteine. L-Selenocystathionine + H2O <=> Selenohomocysteine + Ammonia + Pyruvate (R04941, EC 4.4.1.13). Catalysed by cysteine-S-conjugate beta-lyase: CBL.
- Selenohomocysteine <=> L-Selenomethionine. Selenohomocysteine + 5-Methyltetrahydropteroyltri-L-glutamate <=> L-Selenomethionine + Tetrahydropteroyltri-L-glutamate (R09365, EC 2.1.1.14). Catalysed by 5-methyltetrahydropteroyltriglutamate--homocysteine methyltransferase: MS2, ATMS1, MS3.
- L-Selenomethionine <=> Methaneselenol. L-Selenomethionine + H2O <=> Methaneselenol + Ammonia + 2-Oxobutanoate (R04770, EC 4.4.1.11). Catalysed by methionine-gamma-lyase: MGL.
- L-Selenomethionine <=> Se-Methylselenomethionine. S-Adenosyl-L-methionine + L-Selenomethionine <=> S-Adenosyl-L-homocysteine + Se-Methylselenomethionine (R04772, EC 2.1.1.12). Catalysed by methionine S-methyltransferase: MMT (AT5G49810).
- L-Selenomethionine <=> Selenomethionyl-tRNA(Met). ATP + L-Selenomethionine + tRNA(Met) <=> AMP + Diphosphate + Selenomethionyl-tRNA(Met) (R04773, EC 6.1.1.10). Catalysed by methionyl-tRNA synthetase: OVA1 (AT3G55400), AT4G13780.
- L-Selenocysteine <=> L-Selenocystathionine. O-Succinyl-L-homoserine + L-Selenocysteine <=> L-Selenocystathionine + Succinate (R04946, EC 2.5.1.48). Catalysed by cystathionine gamma-synthase: AT1G33320, MTO1.
- GA1 <=> GA2. GA1 + H2O <=> GA2 + D-Galactose (R05112, EC 3.2.1.23). Catalysed by beta-galactosidase: BGAL17.
- GA2 <=> Lactosylceramide. GA2 + H2O <=> Lactosylceramide + N-Acetyl-D-galactosamine (R03492, EC 3.2.1.52). Catalysed by hexosaminidase: HEXO2, HEXO3, HEXO1.
- Guanosine 3'-phosphate <=> Guanosine. Guanosine 3'-phosphate + H2O <=> Guanosine + Orthophosphate (R02148, EC 3.1.3.6). Catalysed by 5'/3'-nucleotidase: AT1G72880, AT4G14930.
- trans-3-Chloroacrylic acid <=> trans-3-Chloroallyl aldehyde. trans-3-Chloroallyl aldehyde + H2O <=> trans-3-Chloroacrylic acid + 2 H+ (R05237, EC 1.2.1.3). Catalysed by aldehyde dehydrogenase (NAD+): ALDH2B7, ALDH3H1, ALDH2B4, ALDH22A1, ALDH3I1, ALDH3F1.
- trans-3-Chloroallyl aldehyde <=> trans-3-Chloro-2-propene-1-ol. trans-3-Chloro-2-propene-1-ol + NAD+ <=> trans-3-Chloroallyl aldehyde + NADH + H+ (R05233, EC 1.1.1.1). Catalysed by alcohol dehydrogenase: AT1G32780, AT1G64710, AT5G24760; S-(hydroxymethyl)glutathione dehydrogenase / alcohol dehydrogenase: AT1G22430, AT1G22440, AT4G22110, AT5G42250, HOT5.
- cis-3-Chloroacrylic acid <=> cis-3-Chloroallyl aldehyde. cis-3-Chloroallyl aldehyde + H2O <=> cis-3-Chloroacrylic acid + 2 H+ (R05238, EC 1.2.1.3). Catalysed by aldehyde dehydrogenase (NAD+): ALDH2B7, ALDH3H1, ALDH2B4, ALDH22A1, ALDH3I1, ALDH3F1.
- cis-3-Chloroallyl aldehyde <=> cis-3-Chloro-2-propene-1-ol. cis-3-Chloro-2-propene-1-ol + NAD+ <=> cis-3-Chloroallyl aldehyde + NADH + H+ (R05234, EC 1.1.1.1). Catalysed by alcohol dehydrogenase: AT1G32780, AT1G64710, AT5G24760; S-(hydroxymethyl)glutathione dehydrogenase / alcohol dehydrogenase: AT1G22430, AT1G22440, AT4G22110, AT5G42250, HOT5.
- Chloroacetic acid <=> Chloroacetaldehyde. Chloroacetaldehyde + NAD+ + H2O <=> Chloroacetic acid + NADH + H+ (R05286, EC 1.2.1.3). Catalysed by aldehyde dehydrogenase (NAD+): ALDH2B7, ALDH3H1, ALDH2B4, ALDH22A1, ALDH3I1, ALDH3F1.
- 1-Phosphatidyl-1D-myo-inositol 3,5-bisphosphate <=> 1-Phosphatidyl-1D-myo-inositol 3-phosphate. ATP + 1-Phosphatidyl-1D-myo-inositol 3-phosphate <=> ADP + 1-Phosphatidyl-1D-myo-inositol 3,5-bisphosphate (R05802, EC 2.7.1.150). Catalysed by 1-phosphatidylinositol-3-phosphate 5-kinase: FAB1D (AT1G34260), FAB1C (AT1G71010), FAB1B (AT3G14270), FAB1A (AT4G33240).
- L-Allothreonine <=> Glycine. L-Allothreonine <=> Glycine + Acetaldehyde (R06171, EC 4.1.2.48). Catalysed by threonine aldolase: THA1, THA2.
- Kaempferol <=> Quercetin. Kaempferol + [Reduced NADPH---hemoprotein reductase] + Oxygen <=> Quercetin + [Oxidized NADPH---hemoprotein reductase] + H2O (R06538, EC 1.14.14.82). Catalysed by flavonoid 3'-monooxygenase: TT7.
- (-)-Epicatechin <=> Cyanidin. (-)-Epicatechin + 2 NADP+ <=> Cyanidin + 2 NADPH + H+ (R06542, EC 1.3.1.77). Catalysed by anthocyanidin reductase: BAN (AT1G61720).
- Cyanidin <=> Leucocyanidin. Cyanidin + Succinate + CO2 + 2 H2O <=> Leucocyanidin + 2-Oxoglutarate + Oxygen + H+ (R05036, EC 1.14.20.4). Catalysed by anthocyanidin synthase: AT4G22870, LDOX.
- Leucocyanidin <=> Taxifolin. Leucocyanidin + NADP+ <=> Taxifolin + NADPH + H+ (R03636, EC 1.1.1.219). Catalysed by bifunctional dihydroflavonol 4-reductase/flavanone 4-reductase: DFR.
- Leucocyanidin <=> Taxifolin. Leucocyanidin + 2-Oxoglutarate + Oxygen <=> Taxifolin + Succinate + CO2 + H2O (R05723, EC 1.14.20.4). Catalysed by anthocyanidin synthase: AT4G22870, LDOX.
- 1-(1-Alkenyl)-sn-glycero-3-phosphoethanolamine <=> O-1-Alk-1-enyl-2-acyl-sn-glycero-3-phosphoethanolamine. O-1-Alk-1-enyl-2-acyl-sn-glycero-3-phosphoethanolamine + H2O <=> 1-(1-Alkenyl)-sn-glycero-3-phosphoethanolamine + Carboxylate (R07379, EC 3.1.1.4). Catalysed by secretory phospholipase A2: PLA2-ALPHA; TAG lipase / steryl ester hydrolase / phospholipase A2 / LPA acyltransferase: SDP1-LIKE, SDP1.

Name of this pathway: Metabolic pathways - Arabidopsis thaliana (thale cress)
KEGG pathway ath01100
